147645.106 (emmamglass/ProbioticsAndWomensHealth): Chloroalkane and chloroalkene degradation
Organism: Paracoccus yeei
5 reactions and 20 genes.
The model file names no subsystems; reactions are grouped by the subsystem or pathway that their identifiers have in BiGG, VMH, KEGG or MetaCyc, so a group may be only a fragment of its pathway.
Identifiers like rbp:B6259_01920 are KEGG genes, often of other species, which seem to stand in for this genome's matching genes.

1. Reduced Ferredoxin:Acetylene Oxidoreductase (Atp-Hydrolysing) (rxn06926_c), EC 1.18.6.1
   Ethyne + H2O + ATP + H+ + Reducedferredoxin <=> Ethylene + ADP + Phosphate + Oxidizedferredoxin  (cytosol)
   Genes: rbp:B6259_01920 or geo:Geob_2455 or cthd:CDO33_05140 or mdv:C5Q96_04625

2. cis-3-Chloro-2-propene-1-ol:NAD+ oxidoreductase (rxn14089_c), EC 1.1.1.1
   cis-3-Chloro-2-propene-1-ol + NAD <=> cis-3-Chloroallyl aldehyde + NADH + H+  (cytosol)
   Genes: bce:BC3498 or ret:RHE_PF00203 or scl:sce0475 or rle:pRL100135 or std:SPPN_10495 or pye:A6J80_08915 or bbr:BB0342 or pye:A6J80_09900 or ret:RHE_PB00029 or nen:NCHU2750_03280 or rpb:RPB_0946

3. rxn06890 (rxn06890_c), EC 1.2.1.3
   H2O + cis-3-Chloroallyl aldehyde => cis-3-Chloroacrylic acid + 3 H+  (cytosol)
   Genes: ctt:CtCNB1_3907 or pye:A6J80_10045 or pye:A6J80_12780 or bme:BMEII0141

4. Formaldehyde dehydrogenase (rxn33272_c), EC 1.2.1.46
   H2O + NAD + Formaldehyde <=> NADH + Formate + 2 H+  (cytosol)
   Genes: malk:MalAC0309_0109

5. Chloroacetaldehyde:NAD+ oxidoreductase (rxn03598_c), EC 1.2.1.-, 1.2.1.3
   2-Chloroethanal + H2O + NAD <=> Chloroacetic acid + NADH + 2 H+  (cytosol)
   Genes: ctt:CtCNB1_3907 or pye:A6J80_10045 or pye:A6J80_12780 or bme:BMEII0141